Acinetobacter_pittii_TG6411_SEED_model (opencobra/COBRA.papers): Thiamine metabolism
Organism: Acinetobacter pittii TG6411
9 reactions and 9 genes.
The model file names no subsystems; reactions are grouped by the subsystem or pathway that their identifiers have in BiGG, VMH, KEGG or MetaCyc, so a group may be only a fragment of its pathway.

- ATP + Toxopyrimidine <-> ADP + H+ + 4-Amino-5-phosphomethyl-2-methylpyrimidine in the cytosol_0. ATP:4-amino-5-hydroxymethyl-2-methylpyrimidine 5-phosphotransferase (EC 2.7.1.49), encoded by B801_RS0112270.
- ATP + H+ + 4-Amino-5-phosphomethyl-2-methylpyrimidine <-> ADP + 4-Amino-2-methyl-5-diphosphomethylpyrimidine in the cytosol_0. ATP:4-amino-2-methyl-5-phosphomethylpyrimidine phosphotransferase (EC 2.7.4.7), encoded by B801_RS0112270.
- 4-Methyl-5--2-phosphoethyl-thiazole + 4-Amino-2-methyl-5-diphosphomethylpyrimidine <-> PPi + Thiamine phosphate in the cytosol_0. 2 methyl 4 amino 5 hydroxymethylpyrimidine diphosphate 4 methyl 5 2 phosphoethyl thiazole 2 methyl 4 aminopyridine 5 methenyltransferase (EC 2.5.1.3), encoded by B801_RS0107665.
- H2O + Thiamine phosphate -> Phosphate + Thiamin in the cytosol_0. thiamin monophosphate phosphohydrolase (EC 3.1.3.-, 3.1.3.100, 3.1.3.2), encoded by WP_017399790.1.
- ATP + Thiamin -> H+ + AMP + TPP in the cytosol_0. ATP thiamine diphosphotransferase (EC 2.7.6.2), encoded by unknown gene.
- ATP + H+ + Thiamine phosphate <-> ADP + TPP in the cytosol_0. ATP:thiamin-phosphate phosphotransferase (EC 2.7.4.16), encoded by B801_RS0105410.
- Glycine -> 3 H+ + Iminoglycine in the cytosol_0. glycine oxidase (EC 1.4.3.19), encoded by B801_RS0104425.
- Pyruvate + H+ + Glyceraldehyde3-phosphate -> CO2 + 1-deoxy-D-xylulose5-phosphate in the cytosol_0. 1-Deoxy-D-xylulose-5-phosphate pyruvate-lyase (carboxylating) (EC 2.2.1.7), encoded by B801_RS0118320 or WP_017400448.1.
- ATP + 4-Methyl-5--2-hydroxyethyl-thiazole <-> ADP + H+ + 4-Methyl-5--2-phosphoethyl-thiazole in the cytosol_0. ATP:4-methyl-5-(2-hydroxyethyl)-thiazole 2-phosphotransferase (EC 2.7.1.50), encoded by WP_017398422.1 or B801_RS0100230.